Histidine metabolism in Burkholderia mallei ATCC 23344
Subsystem of KBase model GCF_000011705.1, a genome-scale metabolic model of Burkholderia mallei ATCC 23344. It holds 16 reactions and 22 genes.
The model file names no subsystems; reactions are grouped by the subsystem or pathway that their identifiers have in BiGG, VMH, KEGG or MetaCyc, so a group may be only a fragment of its pathway.

1. 5-Amino-2-oxopentanoate:2-oxoglutarate aminotransferase, EC 2.6.1.9
   2-Oxoglutarate + L-histidinol-phosphate <=> L-Glutamate + imidazole acetol-phosphate  (cytosol)
   Genes: BMA2713 and BMA3123

2. N-Formyl-L-glutamate amidohydrolase, EC 3.5.1.68
   H2O + N-Formyl-L-glutamate <=> L-Glutamate + Formate  (cytosol)
   Genes: BMA0652

3. 1-(5-phospho-D-ribosyl)-ATP:diphosphate phospho-alpha-D-ribosyl-transferase, EC 2.4.2.17
   ATP + PRPP => PPi + H+ + Phosphoribosyl-ATP  (cytosol)
   Genes: BMA2715 or BMA1335

4. Phosphoribosyl-ATP pyrophosphohydrolase, EC 3.6.1.31
   H2O + Phosphoribosyl-ATP => PPi + 2 H+ + Phosphoribosyl-AMP  (cytosol)
   Genes: BMA2706 and BMA2707

5. 1-(5-phospho-D-ribosyl)-AMP 1,6-hydrolase, EC 3.5.4.19
   H2O + Phosphoribosyl-AMP <=> phosphoribosylformiminoaicar-phosphate  (cytosol)
   Genes: BMA2706 and BMA2707

6. N-(5'-Phospho-D-ribosylformimino)-5-amino-1- (5''-phospho-D-ribosyl)-4-imidazolecarboxamide ketol-isomerase, EC 5.3.1.16
   H+ + phosphoribosylformiminoaicar-phosphate <=> phosphoribulosylformimino-AICAR-phosphate  (cytosol)
   Genes: BMA2709

7. Imidazole-glycerol-3-phosphate synthase, EC 2.4.2.-, 4.1.3.-, 4.3.2.10
   L-Glutamine + phosphoribulosylformimino-AICAR-phosphate => L-Glutamate + 2 H+ + D-erythro-imidazol-glycerol-phosphate + AICAR  (cytosol)
   Genes: BMA2710 and BMA2708

8. D-erythro-1-(Imidazol-4-yl)glycerol 3-phosphate hydro-lyase, EC 4.2.1.19
   D-erythro-imidazol-glycerol-phosphate => H2O + imidazole acetol-phosphate  (cytosol)
   Genes: BMA2712

9. L-Histidinol-phosphate phosphohydrolase, EC 3.1.3.15
   H2O + L-histidinol-phosphate => Phosphate + L-Histidinol  (cytosol)
   Genes: BMA0217

10. L-Histidinol:NAD+ oxidoreductase, EC 1.1.1.23
   NAD + L-Histidinol <=> NADH + H+ + L-Histidinal  (cytosol)
   Genes: BMA2714

11. L-Histidinal:NAD+ oxidoreductase, EC 1.1.1.23
   H2O + NAD + L-Histidinal => NADH + 2 H+ + L-Histidine  (cytosol)
   Genes: BMA2714

12. L-histidine ammonia-lyase (urocanate-forming), EC 4.3.1.3
   L-Histidine => NH3 + Urocanate  (cytosol)
   Genes: BMA0645

13. 4,5-Dihydro-4-oxo-5-imidazolepropanoate hydro-lyase, EC 4.2.1.49
   H+ + 4-Imidazolone-5-propanoate <=> H2O + Urocanate  (cytosol)
   Genes: BMA0647

14. 4-imidazolone-5-propanoate amidohydrolase, EC 3.5.2.7
   H2O + H+ + 4-Imidazolone-5-propanoate => N-Formimino-L-glutamate  (cytosol)
   Genes: BMA0649

15. N-Formimino-L-glutamate iminohydrolase, EC 3.5.3.13
   H2O + N-Formimino-L-glutamate <=> NH3 + N-Formyl-L-glutamate  (cytosol)
   Genes: BMA0650

16. Imidazole acetaldehyde:NAD+ oxidoreductase, EC 1.2.1.3
   H2O + NAD + Imidazole acetaldehyde => NADH + 2 H+ + 4-Imidazoleacetate  (cytosol)
   Genes: BMAA1328 and BMA2986 and BMA3273 and BMA0735 and BMAA0213

Genes: BMA2713, BMA3123, BMA0645, BMA0650, BMA2715, BMA1335, BMA0217, BMA2714, BMA0652, BMA2706, BMA2707, BMA2709, BMA0649, BMA2710, BMA2708, BMAA1328, BMA2986, BMA3273, BMA0735, BMAA0213, BMA0647, BMA2712